# Cardiolipin Biosynthesis CL(15:0/16:0/18:0/18:0) (SMP0097794, PW098817)

Organism: Drosophila melanogaster
Category: Metabolite Pathway / Metabolic

## Description
Cardiolipin (CL) is an important component of the inner mitochondrial membrane where it constitutes about 20% of the total lipid composition. It is essential for the optimal function of numerous enzymes that are involved in mitochondrial energy metabolism (Wikipedia). Cardiolipin biosynthesis occurs mainly in the mitochondria, but there also exists an alternative synthesis route for CDP-diacylglycerol that takes place in the endoplasmic reticulum. This second route may supplement this pathway. All membrane-localized enzymes are coloured dark green in the image. First, dihydroxyacetone phosphate (or glycerone phosphate) from glycolysis is used by the cytosolic enzyme glycerol-3-phosphate dehydrogenase [NAD(+)] to synthesize sn-glycerol 3-phosphate. Second, the mitochondrial outer membrane enzyme glycerol-3-phosphate acyltransferase esterifies an acyl-group to the sn-1 position of sn-glycerol 3-phosphate to form 1-acyl-sn-glycerol 3-phosphate (lysophosphatidic acid or LPA). Third, the enzyme 1-acyl-sn-glycerol-3-phosphate acyltransferase converts LPA into phosphatidic acid (PA or 1,2-diacyl-sn-glycerol 3-phosphate) by esterifying an acyl-group to the sn-2 position of the glycerol backbone. PA is then transferred to the inner mitochondrial membrane to continue cardiolipin synthesis. Fourth, magnesium-dependent phosphatidate cytidylyltransferase catalyzes the conversion of PA into CDP-diacylglycerol. Fifth, CDP-diacylglycerol--glycerol-3-phosphate 3-phosphatidyltransferase synthesizes phosphatidylglycerophosphate (PGP). Sixth, phosphatidylglycerophosphatase and protein-tyrosine phosphatase dephosphorylates PGP to form phosphatidylglycerol (PG). Last, cardiolipin synthase catalyzes the synthesis of cardiolipin by transferring a phosphatidyl group from a second CDP-diacylglycerol to PG. It requires a divalent metal cation cofactor.

## Proteins
Phosphatidate cytidylyltransferase (CdsA-RA, B6IDT4); BcDNA.GH07066 (mino, Q9Y137); 1-acyl-sn-glycerol-3-phosphate acyltransferase (Agpat1, Q9VYJ4); Glycerol-3-phosphate dehydrogenase [NAD(+)], cytoplasmic (Gpdh, Q9VML0); CDP-diacylglycerol--glycerol-3-phosphate 3-phosphatidyltransferase (PL D, Q9VE36); Phosphatidylglycerophosphatase and protein-tyrosine phosphatase 1 (PTPMT1, Q9VCI6); Probable cardiolipin synthase (CMP-forming) (CLS, Q9VBN4)

## Metabolites
CDP-DG(15:0/16:0); CDP-DG(18:0/18:0); CL(15:0/16:0/18:0/18:0); Coenzyme A; Cytidine monophosphate; Cytidine triphosphate; Dihydroxyacetone phosphate; Glycerol 3-phosphate; Hydrogen Ion; LPA(15:0/0:0); NAD; NADH; PA(15:0/16:0); PG(15:0/16:0); PGP(15:0/16:0); Palmityl-CoA; Pentadecanoyl-CoA; Phosphate; Pyrophosphate; Water

## Reactions
1. NADH + Dihydroxyacetone phosphate + Hydrogen Ion => NAD + Glycerol 3-phosphate; catalyst: Glycerol-3-phosphate dehydrogenase [NAD(+)], cytoplasmic (Gpdh)
2. Pentadecanoyl-CoA + Glycerol 3-phosphate => Coenzyme A + LPA(15:0/0:0); catalyst: BcDNA.GH07066 (mino)
3. Palmityl-CoA + LPA(15:0/0:0) => Coenzyme A + PA(15:0/16:0); catalyst: 1-acyl-sn-glycerol-3-phosphate acyltransferase (Agpat1)
4. Transport: PA(15:0/16:0) [Mitochondrial Outer Membrane] => PA(15:0/16:0) [Mitochondrial Inner Membrane]
5. Cytidine triphosphate + PA(15:0/16:0) => CDP-DG(15:0/16:0) + Pyrophosphate; catalyst: Phosphatidate cytidylyltransferase (CdsA-RA); EC 2.7.7.41
6. CDP-DG(15:0/16:0) + Glycerol 3-phosphate => Cytidine monophosphate + PGP(15:0/16:0); catalyst: CDP-diacylglycerol--glycerol-3-phosphate 3-phosphatidyltransferase (PL D); EC 2.7.8.5
7. PGP(15:0/16:0) + Water => PG(15:0/16:0) + Phosphate; catalyst: Phosphatidylglycerophosphatase and protein-tyrosine phosphatase 1 (PTPMT1)
8. PG(15:0/16:0) + CDP-DG(18:0/18:0) => Cytidine monophosphate + CL(15:0/16:0/18:0/18:0); catalyst: Probable cardiolipin synthase (CMP-forming) (CLS)

## Linked pathways
Glycolysis via Dihydroxyacetone phosphate

## References
PMID 21676256, PMID 22409430, PMID 21985965, PMID 10731132, PMID 12537568, PMID 12537572